One subsystem of 182082.4 (emmamglass/PATHGENN), a genome-scale metabolic model of Chlamydia pneumoniae TW-183: 4 reactions and 3 genes.
The model file names no subsystems; reactions are grouped by the subsystem or pathway that their identifiers have in BiGG, VMH, KEGG or MetaCyc, so a group may be only a fragment of its pathway.
The model names genes by KEGG entries, such as pam:PANA_1376. These are probably homologs, not this organism's own genes.

1. alkanesulfonate, reduced-FMN:oxygen oxidoreductase, EC 1.14.14.5
   Alkanesulfonate + O2 + FMNH2 ⇌ FMN + Sulfite + RCHO + H2O  (cytosol)
   Genes: pam:PANA_1376

2. Amp,Sulfite:Acceptor Oxidoreductase (Adenosine-5'-Phosphosulfate-Forming), EC 1.8.99.2
   FAD + AMP + H+ + Sulfite → APS + FADH2  (cytosol)

3. 3'-Phospho-5'-Adenylyl Sulfate 3'-Phosphohydrolase, EC 3.1.3.7
   H2O + 3-phosphoadenylylsulfate → Phosphate + APS  (cytosol)
   Genes: cpn:CPn0920

4. Methanesulfonate,Nadh:Oxygen Oxidoreductase, EC 1.14.13.111
   methanesulfonate + NADH + O2 + H+ → Formaldehyde + H2O + NAD + Sulfite  (cytosol)
   Genes: dih:G7047_13310

Subsystem: Sulfur metabolism